bin_101 (msysbio/microbetag): Amino acids and related molecules
Organism: an organism or community that the file does not name
15 reactions and 11 genes.
The model file names no subsystems; reactions are grouped by the subsystem or pathway that their identifiers have in BiGG, VMH, KEGG or MetaCyc, so a group may be only a fragment of its pathway.

1. Acetylornithine deacetylase (ACODA_1), EC 3.5.1.14, 3.5.1.16
   N2-Acetyl-L-ornithine + H2O -> Acetate + L Ornithine  (cytosol)
   Genes: c_000000026745_4

2. Ornithine carbamoyltransferase (OCBT_1), EC 2.1.3.3
   Carbamoyl phosphate + L Ornithine <-> L-Citrulline + H+ + Phosphate  (cytosol)
   Genes: c_000000011028_19

3. Ornithine transacetylase (ORNTAC_1), EC 2.3.1.35
   N2-Acetyl-L-ornithine + L-Glutamate <-> N-Acetyl-L-glutamate + L Ornithine  (cytosol)

4. D alanyl aminopeptidase (DAAOP), EC 3.4.13.22
   D-Alanyl-D-alanine + H2O -> 2 D-Alanine  (extracellular space)
   Genes: c_000000003123_57

5. Dihydroxy acid dehydratase  2 3 dihydroxy 3 methylpentanoate (DHAD3)
   (R)-2,3-Dihydroxy-3-methylpentanoate -> R 2 Oxo 3 methylpentanoate + H2O  (cytosol)
   Genes: c_000000004947_15

6. Isoleucine dehydrogenase (ILEDHr), EC 1.4.1.20, 1.4.1.9
   H2O + L-Isoleucine + NAD+ <-> R 2 Oxo 3 methylpentanoate + H+ + NADH + Ammonium  (cytosol)

7. 3 hydroxyisobutyryl CoA hydrolase (HIBHr), EC 3.1.2.4
   H2O + S 3 Hydroxyisobutyryl CoA C25H38N7O18P3S -> 3-Hydroxy-2-methylpropanoate + CoA + 2 H+  (cytosol)

8. Imidazole glycerol 3 phosphate synthase (IG3PS_1), EC 2.4.2.-, 4.1.3.-
   L-Glutamine + 5-[(5-phospho-1-deoxyribulos-1-ylamino)methylideneamino]-1-(5-phosphoribosyl)imidazole-4-carboxamide -> 5-Amino-1-(5-Phospho-D-ribosyl)imidazole-4-carboxamide + D-erythro-1-(Imidazol-4-yl)glycerol 3-phosphate + L-Glutamate + H+  (cytosol)
   Genes: c_000000002415_55 or c_000000002415_57

9. Imidazoleglycerol phosphate dehydratase (IGPDH_1), EC 4.2.1.19
   D-erythro-1-(Imidazol-4-yl)glycerol 3-phosphate -> H2O + 3-(Imidazol-4-yl)-2-oxopropyl phosphate  (cytosol)
   Genes: c_000000002415_54

10. Histidinol phosphate transaminase (HSTPTr), EC 2.6.1.9
   L-Glutamate + 3-(Imidazol-4-yl)-2-oxopropyl phosphate <-> 2-Oxoglutarate + L-Histidinol phosphate  (cytosol)
   Genes: c_000000002415_55

11. Imidazolonepropionase (IZPN_1), EC 3.5.2.7
   4-Imidazolone-5-propanoate + H2O -> N-Formimidoyl-L-glutamate  (cytosol)
   Genes: c_000000001810_85

12. Methylmalonate semialdehyde dehydrogenase  acylating (MMSDHir)
   CoA + S Methylmalonate semialdehyde + NAD+ -> CO2 + NADH + Propanoyl-CoA  (cytosol)
   Genes: c_000000004018_30

13. Sulfinoalanine decarboxylase (SALADC2), EC 4.1.1.15, 4.1.1.29
   L-Cysteate + H+ -> CO2 + Taurine  (cytosol)

14. L methionine S oxide reductase  trdrd (METSR_S1), EC 1.8.4.13, 1.8.4.14
   L Methionine S oxide + Reduced thioredoxin -> H2O + L-Methionine + Oxidized thioredoxin  (cytosol)
   Genes: c_000000002768_43 or c_000000004142_39

15. L methionine S oxide reductase  H2O2 (METSR_S2)
   Hydrogen peroxide + L-Methionine -> H2O + L Methionine S oxide  (cytosol)
   Genes: c_000000004142_39

Genes: c_000000026745_4, c_000000003123_57, c_000000004947_15, c_000000002415_55, c_000000002415_57, c_000000002415_54, c_000000001810_85, c_000000002768_43, c_000000004142_39, c_000000004018_30, c_000000011028_19